One subsystem of KBase model GCF_000018665.1, a genome-scale metabolic model of Delftia acidovorans SPH-1: 10 reactions and 16 genes.
The model file names no subsystems; reactions are grouped by the subsystem or pathway that their identifiers have in BiGG, VMH, KEGG or MetaCyc, so a group may be only a fragment of its pathway.

1. phosphate:oxaloacetate carboxy-lyase (adding phosphate;phosphoenolpyruvate-forming), EC 4.1.1.31
   Phosphate + Oxaloacetate + H+ ⇌ H2O + CO2 + Phosphoenolpyruvate  (cytosol)
   Genes: ppc [DACI_RS11175]

2. (S)-lactaldehyde:NAD+ oxidoreductase, EC 1.2.1.-, 1.2.1.21, 1.2.1.22
   H2O + NAD + L-Lactaldehyde ⇌ NADH + 2 H+ + L-Lactate  (cytosol)
   Genes: aldA [DACI_RS01465]

3. (S)-Lactate:ferricytochrome-c 2-oxidoreductase, EC 1.1.2.3
   2 Cytochrome c3+ + L-Lactate ⇌ Pyruvate + 2 H+ + 2 Cytochrome c2+  (cytosol)
   Genes: DACI_RS26760 and DACI_RS06995 and DACI_RS04025 and DACI_RS23250 and lldD [DACI_RS16850] and DACI_RS29310

4. (R)-Lactate:ferricytochrome-c 2-oxidoreductase, EC 1.1.2.4
   2 Cytochrome c3+ + D-Lactate ⇌ Pyruvate + 2 H+ + 2 Cytochrome c2+  (cytosol)
   Genes: dld [DACI_RS16855]

5. ATP:pyruvate,water phosphotransferase, EC 2.7.9.2
   H2O + ATP + Pyruvate → Phosphate + AMP + Phosphoenolpyruvate + 3 H+  (cytosol)
   Genes: DACI_RS04370 and ppsA [DACI_RS25605]

6. (R)-Lactate:NAD+ oxidoreductase, EC 1.1.1.28
   NAD + D-Lactate ⇌ NADH + Pyruvate + H+  (cytosol)
   Genes: dld [DACI_RS16855]

7. (R)-S-Lactoylglutathione hydrolase, EC 3.1.2.6
   H2O + (R)-S-Lactoylglutathione → GSH + H+ + D-Lactate  (cytosol)
   Genes: gloB [DACI_RS24740]

8. (R)-S-Lactoylglutathione methylglyoxal-lyase (isomerizing), EC 4.4.1.5
   (R)-S-Lactoylglutathione ⇌ GSH + 2-Oxopropanal  (cytosol)
   Genes: gloA [DACI_RS19745]

9. acetyl-CoA:glyoxylate C-acetyltransferase (thioester-hydrolysing, carboxymethyl-forming), EC 2.3.3.9, 4.1.3.2
   H2O + Acetyl-CoA + Glyoxalate → CoA + H+ + L-Malate  (cytosol)
   Genes: DACI_RS03395

10. (S)-Malate:NADP+ oxidoreductase(oxaloacetate-decarboxylating), EC 1.1.1.40
   NADP + L-Malate → NADPH + CO2 + Pyruvate  (cytosol)
   Genes: DACI_RS10540 and DACI_RS30505

Subsystem: Pyruvate metabolism